A KEGG organism pathway
Organism: Bacillus anthracis HYU01 (Prokaryotes > Bacteria > Bacilli > Bacillus)
Derived from the reference map by orthology, which does not show that the pathway is active here.

Genes:
- HYU01_00300: transcription-repair coupling factor [K03723; EC 5.6.2.4]
- HYU01_26365: excinuclease ABC subunit A [K03701]
- HYU01_26370: excinuclease ABC subunit B [K03702]
- HYU01_23185: excinuclease ABC subunit C [K03703]
- HYU01_13945: helicase UvrD [K03657; EC 5.6.2.4]
- HYU01_01660: ATP-dependent DNA helicase PcrA [K03657; EC 5.6.2.4]
- HYU01_05485: helicase [K03657; EC 5.6.2.4]
- HYU01_06355: ATP-dependent DNA helicase [K03657; EC 5.6.2.4]
- HYU01_23540: DNA polymerase I [K02335; EC 2.7.7.7]
- ligA (HYU01_01665): NAD-dependent DNA ligase LigA [K01972; EC 6.5.1.2]

The pathway described above: Nucleotide excision repair - Bacillus anthracis HYU01
KEGG pathway banh03420
Class: Genetic Information Processing > Replication and repair
